Purine metabolism in Gardnerella vaginalis
Subsystem of 2702.489 (emmamglass/bacterialvaginosis_interactions), a genome-scale metabolic model of Gardnerella vaginalis. It holds 61 reactions and 54 genes.
The model file names no subsystems; reactions are grouped by the subsystem or pathway that their identifiers have in BiGG, VMH, KEGG or MetaCyc, so a group may be only a fragment of its pathway.
Gene identifiers with a prefix, such as jpo:G7058_09485, appear to be sequence matches in KEGG and can belong to other species.

- GDP + trdrd ⇌ dGDP + H2O + trdox in the cytosol. 2'-Deoxyguanosine 5'-diphosphate:oxidized-thioredoxin (EC 1.17.4.1), encoded by jpo:G7058_09485 or gvh:HMPREF9231_0189 or gva:HMPREF0424_0176 or mev:Metev_0772.
- Phosphoenolpyruvate + H+ + dGDP ⇌ dGTP + Pyruvate in the cytosol. dATP:pyruvate O2-phosphotransferase (EC 2.7.1.40), encoded by gvh:HMPREF9231_0596.
- Phosphoenolpyruvate + GDP + H+ ⇌ Pyruvate + GTP in the cytosol. GTP:pyruvate 2-O-phosphotransferase (EC 2.7.1.40), encoded by gvh:HMPREF9231_0596.
- Phosphoenolpyruvate + H+ + dADP ⇌ dATP + Pyruvate in the cytosol. dATP:pyruvate 2-O-phosphotransferase (EC 2.7.1.40), encoded by gvh:HMPREF9231_0596.
- H2O + dGTP ⇌ Deoxyguanosine + Triphosphate + H+ in the cytosol. dGTP triphosphohydrolase (EC 3.1.5.1), encoded by gvg:HMPREF0421_20910.
- H2O + dGTP → dGMP + PPi + 2 H+ in the cytosol. 2'-Deoxyguanosine 5'-triphosphate diphosphohydrolase (EC 3.6.1.-, 3.6.1.19), encoded by cst:CLOST_0588 or gvh:HMPREF9231_1158.
- ATP + H+ + dGMP ⇌ ADP + dGDP in the cytosol. Dgmp Phosphotransferase (EC 2.7.4.12, 2.7.4.8), encoded by gvg:HMPREF0421_20760.
- H2O + dGMP → Phosphate + Deoxyguanosine in the cytosol. 2'-Deoxyguanosine 5'-monophosphate phosphohydrolase (EC 3.1.3.5), encoded by bih:BIP78_1623.
- ADP + trdrd ⇌ dADP + H2O + trdox in the cytosol. 2'-Deoxyadenosine 5'-diphosphate:oxidized-thioredoxin (EC 1.17.4.1), encoded by jpo:G7058_09485 or gvh:HMPREF9231_0189 or gva:HMPREF0424_0176 or mev:Metev_0772.
- dAMP + ATP + H+ ⇌ ADP + dADP in the cytosol. Atp:Damp Phosphotransferase (EC 2.7.4.11, 2.7.4.3), encoded by gvg:HMPREF0421_21262.
- APS + PPi → Sulfate + ATP in the cytosol. Sulfate Adenylyltransferase (EC 2.7.7.4), encoded by abq:ABAZ39_06030 or gak:X907_0578 or azt:TSH58p_03810 or rpe:RPE_1761 or pmob:HG718_01310.
- ATP + APS ⇌ 3-phosphoadenylylsulfate + ADP + H+ in the cytosol. Adenylylsulfate Kinase (EC 2.7.1.25), encoded by abq:ABAZ39_06030 or gak:X907_0578 or azt:TSH58p_03810 or rpe:RPE_1761 or pmob:HG718_01310.
- 5'-Phosphoribosyl-4-carboxy-5-aminoimidazole → 5-phosphoribosyl-5-carboxyaminoimidazole + H+ in the cytosol. 5-carboxyamino-1-(5-phospho-D-ribosyl)imidazole carboxymutase (EC 5.4.99.18), encoded by gvg:HMPREF0421_20883.
- ATP + GTP ⇌ Guanosine 5'-triphosphate,3'-diphosphate + AMP + 2 H+ in the cytosol. Gtp Diphosphokinase (EC 2.7.6.5), encoded by gvg:HMPREF0421_21112 or gvh:HMPREF9231_0928.
- H2O + Guanosine 5'-triphosphate,3'-diphosphate → Guanosine 3',5'-bis(diphosphate) + Phosphate + H+ in the cytosol. Guanosine-5'-Triphosphate,3'-Diphosphate Pyrophosphatase (EC 3.6.1.11, 3.6.1.40), encoded by gvg:HMPREF0421_20721.
- H2O + Guanosine 3',5'-bis(diphosphate) → PPi + GDP in the cytosol. Guanosine-3',5'-bis(diphosphate) 3'-pyrophosphohydrolase (EC 3.1.7.2), encoded by gvh:HMPREF9231_0928.
- 5-Amino-4-imidazolecarboxyamide + PRPP → AICAR + PPi + H+ in the cytosol. 1-(5'-Phosphoribosyl)-5-Amino-4-Imidazolecarboxamide:Pyrophosphate Phosphoribosyltransferase (EC 2.4.2.7), encoded by syf:Synpcc7942_2454 or psl:Psta_3613 or gvg:HMPREF0421_20854.
- 10-Formyltetrahydrofolate + AICAR ⇌ FAICAR + Tetrahydrofolate in the cytosol. 10-Formyltetrahydrofolate:5'-phosphoribosyl-5-amino-4- (EC 2.1.2.3), encoded by gvh:HMPREF9231_0718.
- 10-Formyltetrahydrofolate + GAR ⇌ H+ + Tetrahydrofolate + N-Formyl-GAR in the cytosol. Phosphoribosylglycinamide Formyltransferase (EC 2.1.2.2), encoded by gvg:HMPREF0421_20872.
- N-Formyl-GAR + H2O + ATP + L-Glutamine → 5'-Phosphoribosylformylglycinamidine + ADP + Phosphate + L-Glutamate + H+ in the cytosol. Phosphoribosylformylglycinamidine Synthase (EC 6.3.5.3), encoded by gvh:HMPREF9231_0694.
- ATP + 5'-Phosphoribosylformylglycinamidine ⇌ AIR + ADP + Phosphate + H+ in the cytosol. Phosphoribosylformylglycinamidine Cyclo-Ligase (EC 6.3.3.1), encoded by gva:HMPREF0424_1033 or erm:EYR00_11420.
- ATP + H2CO3 + AIR → 5-phosphoribosyl-5-carboxyaminoimidazole + ADP + Phosphate + 2 H+ in the cytosol. 5-Amino-1-(5-Phospho-D-Ribosyl)Imidazole:Carbon-Dioxide Ligase (Adp-Forming) (EC 6.3.4.18), encoded by gvg:HMPREF0421_20882.
- FAICAR → H2O + IMP in the cytosol. IMP 1,2-hydrolase (decyclizing) (EC 2.1.2.3, 3.5.4.10), encoded by gvh:HMPREF9231_0718.
- H2O + NAD + IMP ⇌ NADH + H+ + XMP in the cytosol. IMP dehydrogenase (EC 1.1.1.205), encoded by gvh:HMPREF9231_0768 or gvg:HMPREF0421_20943.
- ATP + NH3 + XMP → PPi + AMP + 3 H+ + GMP in the cytosol. Gmp Synthetase (EC 6.3.4.1, 6.3.5.2), encoded by gvh:HMPREF9231_0973.
- ATP + H+ + GMP ⇌ ADP + GDP in the cytosol. Guanylate Kinase (EC 2.7.4.8), encoded by gvg:HMPREF0421_20760.
- H2O + GMP ⇌ Phosphate + Guanosine in the cytosol. 5'-AMP nucleotidase (EC 3.1.3.5), encoded by bih:BIP78_1623.
- Guanosine + H2O ⇌ Guanine + beta-D-Ribofuranose in the cytosol. Guanosine ribohydrolase (EC 3.2.2.1), encoded by gva:HMPREF0424_1044 or gvg:HMPREF0421_21146 or gvh:HMPREF9231_1032 or bbv:HMPREF9228_1466.
- Guanine + PRPP → GMP + PPi + H+ in the cytosol. Diphosphate 5-Phospho-Alpha-D-Ribosyltransferase (EC 2.4.2.22, 2.4.2.7, 2.4.2.8), encoded by gvg:HMPREF0421_20441 or gvh:HMPREF9231_0433 or syf:Synpcc7942_2454 or psl:Psta_3613 or gvg:HMPREF0421_20854.
- H2O + H+ + Guanine → NH3 + XAN in the cytosol. Guanine Deaminase (EC 3.5.4.3), encoded by rru:Rru_A0650.
- XAN + PRPP → XMP + PPi + H+ in the cytosol. Xmp:Pyrophosphate Phosphoribosyltransferase (EC 2.4.2.22, 2.4.2.8), encoded by gvg:HMPREF0421_20441 or gvh:HMPREF9231_0433.
- H2O + ATP + L-Glutamine + XMP → PPi + AMP + L-Glutamate + 3 H+ + GMP in the cytosol. GMP synthase (EC 6.3.5.2), encoded by gvh:HMPREF9231_0973.
- H2O + XMP → Phosphate + Xanthosine in the cytosol. Xanthosine 5'-Phosphate Phosphohydrolase (EC 3.1.3.5), encoded by bih:BIP78_1623.
- Xanthosine + H2O ⇌ D-Ribose + XAN in the cytosol. RXN0-363 (EC 3.2.2.1, 3.2.2.8), encoded by gva:HMPREF0424_1044 or gvg:HMPREF0421_21146 or gvh:HMPREF9231_1032 or bbv:HMPREF9228_1466.
- Inosine + H2O ⇌ HYXN + beta-D-Ribofuranose in the cytosol. Inosinase (EC 3.2.2.1, 3.2.2.2), encoded by gva:HMPREF0424_1044 or gvg:HMPREF0421_21146 or gvh:HMPREF9231_1032 or bbv:HMPREF9228_1466.
- HYXN + PRPP → IMP + PPi + H+ in the cytosol. Hypoxanthine Phosphoribosyltransferase (EC 2.4.2.8), encoded by gvg:HMPREF0421_20441.
- GTP + L-Aspartate + IMP → Adenylosuccinate + Phosphate + GDP + 2 H+ in the cytosol. ADENYLOSUCCINATE-SYNTHASE-RXN (EC 6.3.4.4), encoded by gvh:HMPREF9231_1337.
- Adenylosuccinate ⇌ AMP + Fumarate in the cytosol. 6-N-(1,2-dicarboxyethyl)AMP AMP-lyase (EC 4.3.2.2), encoded by gvh:HMPREF9231_0908.
- SAICAR ⇌ Fumarate + AICAR in the cytosol. 6-N-(1,2-Dicarboxyethyl)Amp Amp-Lyase (EC 4.3.2.2), encoded by gvh:HMPREF9231_0908.
- H2O + IMP ⇌ Phosphate + Inosine in the cytosol. 5'-AMP nucleotidase (EC 3.1.3.5, 3.1.3.99), encoded by bih:BIP78_1623.
- Adenosine + H2O ⇌ Adenine + beta-D-Ribofuranose in the cytosol. N-Ribosyladenine Ribohydrolase (EC 3.2.2.1, 3.2.2.7), encoded by gva:HMPREF0424_1044 or gvg:HMPREF0421_21146 or gvh:HMPREF9231_1032 or bbv:HMPREF9228_1466.
- Adenine + PRPP → AMP + PPi + H+ in the cytosol. ADENPRIBOSYLTRAN-RXN (EC 2.4.2.7, 2.4.2.8), encoded by gvg:HMPREF0421_20441 or syf:Synpcc7942_2454 or psl:Psta_3613 or gvg:HMPREF0421_20854.
- H2O + AMP ⇌ alpha-D-Ribose 5-phosphate + Adenine in the cytosol. Amp Phosphoribohydrolase (EC 3.2.2.4), encoded by prag:EKN56_03970.
- ATP → cAMP + PPi + H+ in the cytosol. Adenylate Cyclase, Nucleus (EC 4.6.1.1), encoded by ter:Tery_3412 or lfs:HFV01_24045 or aba:Acid345_2395 or arp:NIES39_A07050.
- GTP → cGMP + PPi + H+ in the cytosol. Guanylate Cyclase, Nucleus (EC 4.6.1.1, 4.6.1.2), encoded by ter:Tery_3412 or lfs:HFV01_24045 or aba:Acid345_2395 or arp:NIES39_A07050.
- dITP + H2O → dIMP + PPi + 2 H+ in the cytosol. 2'-Deoxyinosine-5'-triphosphate pyrophosphohydrolase (EC 3.6.1.-, 3.6.1.19), encoded by cst:CLOST_0588 or gvh:HMPREF9231_1158.
- H2O + GTP → PPi + 2 H+ + GMP in the cytosol. GTP diphosphohydrolase (diphosphate-forming) (EC 3.6.1.19, 3.6.1.8), encoded by cst:CLOST_0588 or gvh:HMPREF9231_1158.
- ITP + H2O → PPi + 2 H+ + IMP in the cytosol. Inosine 5'-triphosphate pyrophosphohydrolase (EC 3.6.1.-, 3.6.1.19, 3.6.1.8), encoded by cst:CLOST_0588 or gvh:HMPREF9231_1158.
- XppppX + H2O → H+ + XMP + XTP in the cytosol. P1,P4-Bis(5'-nucleosyl)-tetraphosphate nucleotidohydrolase (EC 3.6.1.17), encoded by pas:Pars_2202.
- XTP + H2O → PPi + 2 H+ + XMP in the cytosol. XTP pyrophosphohydrolase (EC 3.6.1.-, 3.6.1.19, 3.6.1.66), encoded by cst:CLOST_0588 or gvh:HMPREF9231_1158.
- GppppG + H2O → GTP + H+ + GMP in the cytosol. Bis(5'-Nucleosyl)-Tetraphosphatase (Asymmetrical) (EC 3.6.1.17), encoded by pas:Pars_2202.
- H2O + ATP → ADP + Phosphate + H+ in the cytosol. 3.6.4.9-RXN (EC 3.6.1.15, 3.6.1.3, 3.6.1.5), encoded by cki:Calkr_2296 or cmq:B840_02390 or sta:STHERM_c14920.
- H2O + L-Glutamine + PRPP → 5-Phosphoribosylamine + PPi + L-Glutamate + H+ in the cytosol. Glutamine Ribosylpyrophosphate 5-Phosphate Amidotransferase (EC 2.4.2.14), encoded by gvg:HMPREF0421_20875.
- ATP + Glycine + 5-Phosphoribosylamine → ADP + Phosphate + H+ + GAR in the cytosol. Phosphoribosylglycinamide Synthetase (EC 6.3.4.13), encoded by gvg:HMPREF0421_20877.
- ATP + L-Aspartate + 5'-Phosphoribosyl-4-carboxy-5-aminoimidazole → ADP + Phosphate + 2 H+ + SAICAR in the cytosol. Phosphoribosylaminoimidazole-Succinocarboxamide Synthetase (EC 6.3.2.6), encoded by gvh:HMPREF9231_0695.
- ATP + AMP + H+ ⇌ 2 ADP in the cytosol. Adenylokinase (EC 2.7.4.3), encoded by gvg:HMPREF0421_21262.
- H2O + AMP → Phosphate + Adenosine in the cytosol. 5'-Nucleotidase (EC 3.1.3.5), encoded by bih:BIP78_1623.
- H2O + dAMP → Deoxyadenosine + Phosphate in the cytosol. 2'-Deoxyadenosine 5'-monophosphate phosphohydrolase (EC 3.1.3.5), encoded by bih:BIP78_1623.
- ATP + APS → Sulfate + H+ + AppppA in the cytosol. APS:ATP adenylyltransferase (EC 2.7.7.53), encoded by sta:STHERM_c10710.
- AppppA + H2O ⇌ ATP + AMP + H+ in the cytosol. P1,P4-Bis(5'-Adenosyl)-Tetraphosphate Adenylohydrolase (EC 3.6.1.17, 3.6.1.61), encoded by pas:Pars_2202.
- ATP + ADP → Phosphate + H+ + AppppA in the cytosol. ADP:ATP adenylyltransferase (EC 2.7.7.53), encoded by sta:STHERM_c10710.